Cardiolipin Biosynthesis CL(14:0/a-15:0/16:0/a-21:0) (SMP0299589)

Organism: Mus musculus
Category: Metabolite Pathway / Metabolic

Summary:
Cardiolipin (CL) is an important component of the inner mitochondrial membrane where it constitutes about 20% of the total lipid composition. It is essential for the optimal function of numerous enzymes that are involved in mitochondrial energy metabolism (Wikipedia). Cardiolipin biosynthesis occurs mainly in the mitochondria, but there also exists an alternative synthesis route for CDP-diacylglycerol that takes place in the endoplasmic reticulum. This second route may supplement this pathway. All membrane-localized enzymes are coloured dark green in the image. First, dihydroxyacetone phosphate (or glycerone phosphate) from glycolysis is used by the cytosolic enzyme glycerol-3-phosphate dehydrogenase [NAD(+)] to synthesize sn-glycerol 3-phosphate. Second, the mitochondrial outer membrane enzyme glycerol-3-phosphate acyltransferase esterifies an acyl-group to the sn-1 position of sn-glycerol 3-phosphate to form 1-acyl-sn-glycerol 3-phosphate (lysophosphatidic acid or LPA). Third, the enzyme 1-acyl-sn-glycerol-3-phosphate acyltransferase converts LPA into phosphatidic acid (PA or 1,2-diacyl-sn-glycerol 3-phosphate) by esterifying an acyl-group to the sn-2 position of the glycerol backbone. PA is then transferred to the inner mitochondrial membrane to continue cardiolipin synthesis. Fourth, magnesium-dependent phosphatidate cytidylyltransferase catalyzes the conversion of PA into CDP-diacylglycerol. Fifth, CDP-diacylglycerol--glycerol-3-phosphate 3-phosphatidyltransferase synthesizes phosphatidylglycerophosphate (PGP). Sixth, phosphatidylglycerophosphatase and protein-tyrosine phosphatase dephosphorylates PGP to form phosphatidylglycerol (PG). Last, cardiolipin synthase catalyzes the synthesis of cardiolipin by transferring a phosphatidyl group from a second CDP-diacylglycerol to PG. It requires a divalent metal cation cofactor.

References:
PMID 3027100, PMID 3755721, PMID 3015943, PMID 1721057, PMID 16682971, PMID 16141072